Cardiolipin Biosynthesis CL(18:1(9Z)/18:4(6Z,9Z,12Z,15Z)/20:5(5Z,8Z,11Z,14Z,17Z)/18:0) (SMP0653580)

Organism: Rattus norvegicus
Category: Metabolite Pathway / Metabolic
Propagated by homology from SM

Description:
Cardiolipin (CL) is an important component of the inner mitochondrial membrane where it constitutes about 20% of the total lipid composition. It is essential for the optimal function of numerous enzymes that are involved in mitochondrial energy metabolism (Wikipedia). Cardiolipin biosynthesis occurs mainly in the mitochondria, but there also exists an alternative synthesis route for CDP-diacylglycerol that takes place in the endoplasmic reticulum. This second route may supplement this pathway. All membrane-localized enzymes are coloured dark green in the image. First, dihydroxyacetone phosphate (or glycerone phosphate) from glycolysis is used by the cytosolic enzyme glycerol-3-phosphate dehydrogenase [NAD(+)] to synthesize sn-glycerol 3-phosphate. Second, the mitochondrial outer membrane enzyme glycerol-3-phosphate acyltransferase esterifies an acyl-group to the sn-1 position of sn-glycerol 3-phosphate to form 1-acyl-sn-glycerol 3-phosphate (lysophosphatidic acid or LPA). Third, the enzyme 1-acyl-sn-glycerol-3-phosphate acyltransferase converts LPA into phosphatidic acid (PA or 1,2-diacyl-sn-glycerol 3-phosphate) by esterifying an acyl-group to the sn-2 position of the glycerol backbone. PA is then transferred to the inner mitochondrial membrane to continue cardiolipin synthesis. Fourth, magnesium-dependent phosphatidate cytidylyltransferase catalyzes the conversion of PA into CDP-diacylglycerol. Fifth, CDP-diacylglycerol--glycerol-3-phosphate 3-phosphatidyltransferase synthesizes phosphatidylglycerophosphate (PGP). Sixth, phosphatidylglycerophosphatase and protein-tyrosine phosphatase dephosphorylates PGP to form phosphatidylglycerol (PG). Last, cardiolipin synthase catalyzes the synthesis of cardiolipin by transferring a phosphatidyl group from a second CDP-diacylglycerol to PG. It requires a divalent metal cation cofactor.

References:
PMID 15057822, PMID 22673903, PMID 15489334, PMID 15632090